Aminobenzoate degradation in Rubeoparvulum massiliense
Subsystem of 1631346.7 (emmamglass/ProbioticsAndWomensHealth), a genome-scale metabolic model of Rubeoparvulum massiliense. It holds 7 reactions and 12 genes.
The model file names no subsystems; reactions are grouped by the subsystem or pathway that their identifiers have in BiGG, VMH, KEGG or MetaCyc, so a group may be only a fragment of its pathway.
Identifiers like paci:A4V11_03075 are KEGG genes, often of other species, which seem to stand in for this genome's matching genes.

1. 4-Nitrophenylphosphatase (rxn27618_c), EC 3.1.3.1, 3.1.3.2, 3.1.3.41
   4-Nitrophenyl phosphate + H2O ⇌ PNP + Phosphate  (cytosol)
   Genes: paci:A4V11_03075

2. Acylamide aminohydrolase (rxn03869_c), EC 3.5.1.4
   Benzamide + H2O → Benzoate + NH3  (cytosol)
   Genes: lagg:B0E33_10030 or baco:OXB_1528 or vei:Veis_0353 or mmet:MCMEM_1022

3. rxn07541 (rxn07541_c), EC 1.7.1.-
   o-Nitrobenzoate + 2 NADPH + 2 H+ ⇌ o-Hydroxylaminobenzoate + H2O + 2 NADP  (cytosol)
   Genes: ag:BAF56676

4. vanillin:NAD oxidoreductase (rxn03969_c), EC 1.2.1.67
   Vanillin + H2O + NAD ⇌ Vanillate + NADH + 2 H+  (cytosol)
   Genes: pstg:E8M01_18255 or phr:C6569_00880

5. Benzoyl phosphate phosphohydrolase (rxn01034_c), EC 3.6.1.7
   Benzoyl phosphate + H2O → Phosphate + H+ + Benzoate  (cytosol)
   Genes: hpit:NCTC13334_01671

6. 4-Hydroxybenzoate Carboxy-Lyase (Phenol-Forming) (rxn00921_c), EC 4.1.1.61
   4-Hydroxybenzoate + H+ → Phenol + CO2  (cytosol)
   Genes: asoc:CB4_03075 or bagr:BA6348_14255

7. (S)-2-Hydroxy-2-Phenylacetate:Acceptor 2-Oxidoreductase (rxn07479_c), EC 1.1.99.31
   (S)-Mandelate + FMN ⇌ FMNH2 + Benzoylformate  (cytosol)
   Genes: bhm:D558_0941

Genes: paci:A4V11_03075, lagg:B0E33_10030, baco:OXB_1528, vei:Veis_0353, mmet:MCMEM_1022, ag:BAF56676, pstg:E8M01_18255, phr:C6569_00880, hpit:NCTC13334_01671, asoc:CB4_03075, bagr:BA6348_14255, bhm:D558_0941